One carbon pool by folate in Clostridium sticklandii (strain ATCC 12662 / DSM 519 / JCM 1433 / NCIB 10654)
Subsystem of Path2Models BMID000000140402, a genome-scale metabolic model of Clostridium sticklandii (strain ATCC 12662 / DSM 519 / JCM 1433 / NCIB 10654). It holds 30 reactions and 30 genes.
The model assigns no subsystems; reactions are grouped by the KEGG pathway of their KEGG reaction, so a group may be only a fragment of its pathway. Arrows are two-way because the pipeline did not curate directions.

reaction | equation | compartment | EC | gene rule | PMID
MNXR16754_i: 5,10-methylenetetrahydrofolate,NADPH:dUMP C-methyltransferase | H(+) + (6R)-5,10-methylenetetrahydrofolate + dUMP + NADPH <-> dTMP + NADP(+) + (6S)-5,6,7,8-tetrahydrofolate | intracellular | 2.1.1.148 | CLOST_2223 or MetaCyc_GJE9_2291_MONOMER | -
MNXR5095_i: 5,10-Methylenetetrahydrofolate:dUMP C-methyltransferase | (6R)-5,10-methylenetetrahydrofolate + dUMP <-> dTMP + dihydrofolate(2-) | intracellular | 2.1.1.45 | CLOST_2475 or MetaCyc_GJE9_2568_MONOMER | -
MNXR14705_i: 5,6,7,8-tetrahydrofolate:NAD+ oxidoreductase | H(+) + NADH(2-) + dihydrofolate(2-) <-> (6S)-5,6,7,8-tetrahydrofolate + NAD(+) | intracellular | 1.5.1.3 | CLOST_2476 | -
MNXR14999_i: dihydrofolate:NAD+ oxidoreductase | H(+) + NADH(2-) + folate <-> dihydrofolate(2-) + NAD(+) | intracellular | 1.5.1.3 | CLOST_2476 | -
MNXR1561_i: 5,6,7,8-tetrahydrofolate:NADP+ oxidoreductase | H(+) + dihydrofolate(2-) + NADPH <-> NADP(+) + (6S)-5,6,7,8-tetrahydrofolate | intracellular | 1.5.1.3 | CLOST_2476 or MetaCyc_GJE9_2569_MONOMER | -
MNXR2269_i: dihydrofolate:NADP+ oxidoreductase | H(+) + NADPH + folate <-> dihydrofolate(2-) + NADP(+) | intracellular | 1.5.1.3 | CLOST_2476 | -
MNXR3642_i: 5,10-methylenetetrahydrofolate:NADP+ oxidoreductase | (6R)-5,10-methylenetetrahydrofolate + NADP(+) <-> (6R)-5,10-methenyltetrahydrofolate + NADPH | intracellular | 1.5.1.5 | CLOST_0535 or MetaCyc_GJE9_578_MONOMER | -
MNXR15637_i: R04326 | H2O + N(1)-(5-phospho-D-ribosyl)glycinamide(1-) + (6R)-5,10-methenyltetrahydrofolate <-> 2 H(+) + N(2)-formyl-N(1)-(5-phospho-D-ribosyl)glycinamide(2-) + (6S)-5,6,7,8-tetrahydrofolate | intracellular | 2.1.2.2 | CLOST_0337 | -
MNXR2551_i: 10-Formyltetrahydrofolate:5'-phosphoribosylglycinamide formyltransferase | H(+) + N(2)-formyl-N(1)-(5-phospho-D-ribosyl)glycinamide(2-) + (6S)-5,6,7,8-tetrahydrofolate <-> 10-formyltetrahydrofolate(2-) + N(1)-(5-phospho-D-ribosyl)glycinamide(1-) | intracellular | 2.1.2.2 | CLOST_0337 or CLOST_0338 or CLOST_1162 or MetaCyc_GJE9_347_MONOMER | -
MNXR588_i: 10-Formyltetrahydrofolate:5'-phosphoribosyl-5-amino-4-imidazolecarboxamide formyltransferase | 10-formyltetrahydrofolate(2-) + 5-amino-1-(5-phospho-D-ribosyl)imidazole-4-carboxamide(2-) <-> 5-formamido-1-(5-phospho-D-ribosyl)imidazole-4-carboxamide(2-) + (6S)-5,6,7,8-tetrahydrofolate | intracellular | 2.1.2.3 | CLOST_0338 or CLOST_0337 or CLOST_1162 or MetaCyc_GJE9_348_MONOMER | -
MNXR2619_i: 5,10-Methylenetetrahydrofolate:glycine hydroxymethyltransferase | (6R)-5,10-methylenetetrahydrofolate + H2O + glycine <-> L-serine + (6S)-5,6,7,8-tetrahydrofolate | intracellular | 2.1.2.1 | CLOST_0418 or CLOST_1296 or CLOST_0426 or MetaCyc_GJE9_431_MONOMER or MetaCyc_GJE9_1344_MONOMER | -
MNXR55550_i: S-aminomethyldihydrolipoylprotein:(6S)-tetrahydrofolate aminomethyltransferase (ammonia-forming) | NH4(+) + dihydrolipoylprotein + (6R)-5,10-methylenetetrahydrofolate <-> (6S)-5,6,7,8-tetrahydrofolate + S(8)-aminomethyldihydrolipoylprotein | intracellular | 2.1.2.10 | CLOST_0426 or CLOST_0418 or CLOST_1296 | -
MNXR3495_i: 5-Methyltetrahydrofolate:L-homocysteine S-methyltransferase | L-methionine zwitterion + (6S)-5,6,7,8-tetrahydrofolate <-> homocysteine zwitterion + 5-methyltetrahydrofolate(2-) | intracellular | 2.1.1.13, 2.1.1.14 | CLOST_0144 or MetaCyc_GJE9_152_MONOMER | -
MNXR8683_i: 5-methyltetrahydrofolate:ferredoxin oxidoreductase | 2 H(+) + 2 reduced ferredoxin + (6R)-5,10-methylenetetrahydrofolate <-> 2 oxidized ferredoxin + 5-methyltetrahydrofolate(2-) | intracellular | 1.5.7.1 | - | -
MNXR15078_i: Trimethylsulfonium:tetrahydrofolate N-methyltransferase | H(+) + 5-methyltetrahydrofolate(2-) + dimethyl sulfide <-> trimethylsulfonium + (6S)-5,6,7,8-tetrahydrofolate | intracellular | 2.1.1.19 | - | -
MNXR32839_i: 5-Formiminotetrahydrofolate:L-glutamate N-formiminotransferase | L-glutamate + 5-formimidoyltetrahydrofolate(2-) <-> N-formimidoyl-L-glutamate(1-) + (6S)-5,6,7,8-tetrahydrofolate | intracellular | 2.1.2.5, 4.3.1.4 | CLOST_1282 or CLOST_2035 | -
MNXR59457_i: 5-Formyltetrahydrofolate:L-glutamate N-formiminotransferase | H(+) + N-formyl-L-glutamate(2-) + (6S)-5,6,7,8-tetrahydrofolate <-> L-glutamate + 5-Formyltetrahydrofolate | intracellular | 2.1.2.5 | CLOST_1282 | -
MNXR55443_i: 5-Formyltetrahydrofolate cyclo-ligase (ADP-forming) | H(+) + ATP + 5-Formyltetrahydrofolate <-> H(+) + (6R)-5,10-methenyltetrahydrofolate + ADP + phosphate | intracellular | 6.3.3.2 | CLOST_2089 | -
MNXR3641_i: 5,10-Methenyltetrahydrofolate 5-hydrolase (decyclizing) | H2O + (6R)-5,10-methenyltetrahydrofolate <-> H(+) + 10-formyltetrahydrofolate(2-) | intracellular | 3.5.4.9, 6.3.4.3 | CLOST_0535 or MetaCyc_GJE9_1331_MONOMER or MetaCyc_GJE9_1211_MONOMER | -
MNXR55425_i: 10-Formyltetrahydrofolate:L-methionyl-tRNA N-formyltransferase | (6S)-5,6,7,8-tetrahydrofolate + N-formylmethionyl-tRNA(fMet) <-> 10-formyltetrahydrofolate(2-) + Met-tRNA(Met) | intracellular | 2.1.2.9 | CLOST_1855 | -
MNXR2319_i: Formate:tetrahydrofolate ligase (ADP-forming) | ATP + formate + (6S)-5,6,7,8-tetrahydrofolate <-> 10-formyltetrahydrofolate(2-) + ADP + phosphate | intracellular | 3.5.4.9, 6.3.4.3 | CLOST_1162 or CLOST_0337 or CLOST_0338 or MetaCyc_GJE9_1210_MONOMER | -
MNXR2317_i: 10-Formyltetrahydrofolate amidohydrolase | H2O + 10-formyltetrahydrofolate(2-) <-> H(+) + formate + (6S)-5,6,7,8-tetrahydrofolate | intracellular | 3.5.1.10 | - | -
MNXR14706_i: 5,6,7,8-tetrahydrofolate:NAD+ oxidoreductase | 2 H(+) + 2 NADH(2-) + folate <-> (6S)-5,6,7,8-tetrahydrofolate + 2 NAD(+) | intracellular | 1.5.1.3 | CLOST_2476 | -
MNXR3643_i: 5,10-methylenetetrahydrofolate:NAD+ oxidoreductase | (6R)-5,10-methylenetetrahydrofolate + NAD(+) <-> NADH(2-) + (6R)-5,10-methenyltetrahydrofolate | intracellular | 1.5.1.15, 1.5.1.5 | CLOST_0535 or MetaCyc_GJE9_578_MONOMER | -
MNXR55428_i: S-Aminomethyldihydrolipoylprotein:(6S)-tetrahydrofolate aminomethyltransferase (ammonia-forming) | H2O + (6R)-5,10-methenyltetrahydrofolate <-> H(+) + 5-Formyltetrahydrofolate | intracellular | 2.1.2.10 | CLOST_0426 | -
MNXR2315_i: 5-Formiminotetrahydrofolate ammonia-lyase (cyclizing) | 2 H(+) + 5-formimidoyltetrahydrofolate(2-) <-> NH4(+) + (6R)-5,10-methenyltetrahydrofolate | intracellular | 4.3.1.4 | MetaCyc_GJE9_1330_MONOMER | -
MNXR3644_i: 5-methyltetrahydrofolate:NAD+ oxidoreductase | H(+) + NADH(2-) + (6R)-5,10-methylenetetrahydrofolate <-> 5-methyltetrahydrofolate(2-) + NAD(+) | intracellular | 1.5.1.20 | MetaCyc_GJE9_1213_MONOMER | -
MNXR14707_i: 5,6,7,8-tetrahydrofolate:NADP+ oxidoreductase | 2 H(+) + 2 NADPH + folate <-> 2 NADP(+) + (6S)-5,6,7,8-tetrahydrofolate | intracellular | 1.5.1.3 | CLOST_2476 | -
MNXR6198_i: 5-Formiminotetrahydrofolate:glycine N-formiminotransferase | glycine + 5-formimidoyltetrahydrofolate(2-) <-> N-formimidoylglycine zwitterion + (6S)-5,6,7,8-tetrahydrofolate | intracellular | 2.1.2.4 | CLOST_1282 or MetaCyc_GJE9_473_MONOMER | -
MNXR14750_i: 5,10-Methylenetetrahydrofolate:D-alanine 2-hydroxymethyltransferase | D-alanine zwitterion + (6R)-5,10-methylenetetrahydrofolate + H2O <-> 2-methylserine zwitterion + (6S)-5,6,7,8-tetrahydrofolate | intracellular | 2.1.2.7 | CLOST_0418 or CLOST_0426 or CLOST_1296 | -

Genes: CLOST_0337, CLOST_0338, CLOST_1162, MetaCyc_GJE9_347_MONOMER, MetaCyc_GJE9_348_MONOMER, CLOST_2223, MetaCyc_GJE9_2291_MONOMER, CLOST_2475, MetaCyc_GJE9_2568_MONOMER, CLOST_0418, CLOST_1296, CLOST_0426, MetaCyc_GJE9_431_MONOMER, MetaCyc_GJE9_1344_MONOMER, CLOST_0144, MetaCyc_GJE9_152_MONOMER, CLOST_1282, CLOST_2035, CLOST_2476, MetaCyc_GJE9_2569_MONOMER, CLOST_0535, MetaCyc_GJE9_1331_MONOMER, MetaCyc_GJE9_1211_MONOMER, MetaCyc_GJE9_578_MONOMER, CLOST_2089, CLOST_1855, MetaCyc_GJE9_1210_MONOMER, MetaCyc_GJE9_473_MONOMER, MetaCyc_GJE9_1330_MONOMER, MetaCyc_GJE9_1213_MONOMER